1496.5989.PATRIC.KEGGprot.bhi (csbl/cdifficile_diet_interactions): Synthesis and degradation of ketone bodies
Organism: an organism or community that the file does not name
3 reactions and 2 genes.
The model file names no subsystems; reactions are grouped by the subsystem or pathway that their identifiers have in BiGG, VMH, KEGG or MetaCyc, so a group may be only a fragment of its pathway.
Identifiers like cdf:CD630_26790 are KEGG genes, often of other species, which seem to stand in for this genome's matching genes.

1. 3-Hydroxybutanoate:Nad+ Oxidoreductase, Glyoxysome, EC 1.1.1.30
   (R)-3-Hydroxybutanoate + NAD <=> Acetoacetate + NADH + H+  (cytosol)
   Genes: cdf:CD630_26790

2. Hydroxymethylglutaryl Coenzyme A Lyase, EC 4.1.3.4
   HMG-CoA => Acetyl-CoA + Acetoacetate  (cytosol)
   Genes: cdc:CD196_0747

3. Acetyl-Coa:Acetoacetyl-Coa C-Acetyltransferase (Thioester-Hydrolysing, Carboxymethyl-Forming), EC 2.3.3.10, 4.1.3.5
   H2O + Acetyl-CoA + Acetoacetyl-CoA => CoA + H+ + HMG-CoA  (cytosol)

Genes: cdf:CD630_26790, cdc:CD196_0747